One subsystem of SRR9220338.asm1 (Gibbons-Lab/2021_microbiome_course_data), a genome-scale metabolic model of an organism or community that the file does not name: 404 reactions and 331 genes (part 2 of 3).
The model file names no subsystems; reactions are grouped by the subsystem or pathway that their identifiers have in BiGG, VMH, KEGG or MetaCyc, so a group may be only a fragment of its pathway.

reaction | equation | compartment | EC | gene rule | PMID
D-galactose transport in via proton symport (periplasm) | D-Galactose [periplasm] + H+ [periplasm] → D-Galactose [cytosol] + H+ [cytosol] | several | - | k141_23_30 | -
D-Glucosamine 6-phosphate transport via phosphate antiport (periplasm) | D-Glucosamine 6-phosphate [periplasm] + 2 Phosphate [cytosol] → D-Glucosamine 6-phosphate [cytosol] + 2 Phosphate [periplasm] | several | - | k141_130_21 | -
D-gluconate transport via proton symport, reversible (periplasm) | D-Gluconate [periplasm] + H+ [periplasm] → D-Gluconate [cytosol] + H+ [cytosol] | several | - | k141_145_73 or k141_145_96 or k141_206_11 | -
D-glucarate transport via proton symport, reversible (periplasm) | D-Glucarate [periplasm] + H+ [periplasm] → D-Glucarate [cytosol] + H+ [cytosol] | several | - | k141_107_30 or k141_202_29 or k141_230_87 or k141_33_8 | -
D-glucuronate transport via proton symport, reversible (periplasm) | D-Glucuronate [periplasm] + H+ [periplasm] → D-Glucuronate [cytosol] + H+ [cytosol] | several | - | k141_20_63 or k141_227_5 or (k141_23_15 and k141_23_17) | -
D-glucose transport via ABC system (periplasm) | ATP [cytosol] + D-Glucose [periplasm] + H2O [cytosol] → ADP [cytosol] + D-Glucose [cytosol] + H+ [cytosol] + Phosphate [cytosol] | several | 3.6.3.17 | (k141_145_108 and k141_145_109) or (k141_204_15 and k141_204_16 and k141_204_17) | -
D-glucose transport in via proton symport (periplasm) | D-Glucose [periplasm] + H+ [periplasm] → D-Glucose [cytosol] + H+ [cytosol] | several | - | k141_23_30 or k141_256_40 | -
L-glutamine transport via ABC system (periplasm) | ATP [cytosol] + L-Glutamine [periplasm] + H2O [cytosol] → ADP [cytosol] + L-Glutamine [cytosol] + H+ [cytosol] + Phosphate [cytosol] | several | 3.6.3.21 | (k141_123_220 and k141_18_1) or (k141_190_71 and k141_190_72 and k141_190_73) | -
L-glutamate transport via ABC system (periplasm) | ATP [cytosol] + L-Glutamate [periplasm] + H2O [cytosol] → ADP [cytosol] + L-Glutamate [cytosol] + H+ [cytosol] + Phosphate [cytosol] | several | 3.6.3.21 | (k141_18_1 and k141_18_2 and k141_18_3 and k141_18_4) or (k141_254_16 and k141_254_17 and k141_254_18 and k141_254_19) | -
4-aminobutyrate/glutamate antiport (periplasm) | 4-Aminobutanoate [cytosol] + L-Glutamate [periplasm] ⇌ 4-Aminobutanoate [periplasm] + L-Glutamate [cytosol] | several | - | k141_54_2 | -
4-aminobutyrate transport in via proton symport (periplasm) | 4-Aminobutanoate [periplasm] + H+ [periplasm] → 4-Aminobutanoate [cytosol] + H+ [cytosol] | several | - | k141_34_6 | -
L-glutamate transport via proton symport, reversible (periplasm) | L-Glutamate [periplasm] + H+ [periplasm] → L-Glutamate [cytosol] + H+ [cytosol] | several | - | k141_23_15 or k141_48_127 | -
Na+/glutamate symport (periplasm) | L-Glutamate [periplasm] + Sodium [periplasm] → L-Glutamate [cytosol] + Sodium [cytosol] | several | - | k141_156_12 or k141_23_15 | -
Glyceraldehyde facilitated diffusion (periplasm) | D-Glyceraldehyde [periplasm] ⇌ D-Glyceraldehyde [cytosol] | several | - | k141_20_46 | -
Glycine betaine transport via ABC system (periplasm) | ATP [cytosol] + Glycine betaine [periplasm] + H2O [cytosol] → ADP [cytosol] + Glycine betaine [cytosol] + H+ [cytosol] + Phosphate [cytosol] | several | - | (k141_34_22 and k141_34_23) or (k141_52_13 and k141_52_14) or (k141_34_22 and k141_34_23 and k141_34_24) or (k141_52_13 and k141_52_14 and k141_52_15) or (k141_52_13 and k141_52_14 and k141_52_15 and k141_52_16) | -
Glycine betaine transport via proton symport (periplasm) | Glycine betaine [periplasm] + H+ [periplasm] → Glycine betaine [cytosol] + H+ [cytosol] | several | - | k141_123_108 or k141_48_90 | -
Betaine transport  sodium symport | Glycine betaine [periplasm] + Sodium [periplasm] → Glycine betaine [cytosol] + Sodium [cytosol] | several | - | k141_178_2 | -
Sn-Glycerol 2-phosphate transport via ABC system (periplasm) | ATP [cytosol] + Glycerol 2-phosphate [periplasm] + H2O [cytosol] → ADP [cytosol] + Glycerol 2-phosphate [cytosol] + H+ [cytosol] + Phosphate [cytosol] | several | - | k141_145_108 and k141_145_109 and k141_145_110 and k141_145_111 | -
Sn-Glycerol 3-phosphate transport via ABC system (periplasm) | ATP [cytosol] + Glycerol 3-phosphate [periplasm] + H2O [cytosol] → ADP [cytosol] + Glycerol 3-phosphate [cytosol] + H+ [cytosol] + Phosphate [cytosol] | several | 3.6.3.20 | k141_145_108 and k141_145_109 and k141_145_110 and k141_145_111 | -
Glycerol-3-phosphate : phosphate antiporter (periplasm) | Glycerol 3-phosphate [periplasm] + Phosphate [cytosol] → Glycerol 3-phosphate [cytosol] + Phosphate [periplasm] | several | - | k141_107_37 | -
D-glycerate transport via proton symport, reversible (periplasm) | (R)-Glycerate [periplasm] + H+ [periplasm] → (R)-Glycerate [cytosol] + H+ [cytosol] | several | - | k141_202_29 or k141_230_87 | -
Glycolate transport via proton symport, reversible (periplasm) | Glycolate [periplasm] + H+ [periplasm] → Glycolate [cytosol] + H+ [cytosol] | several | - | k141_156_60 or k141_64_41 | -
Glycolate transport via sodium symport (periplasm) | Glycolate [periplasm] + Sodium [periplasm] → Glycolate [cytosol] + Sodium [cytosol] | several | - | k141_48_137 | -
Glycerol transport via channel (periplasm) | Glycerol [cytosol] ⇌ Glycerol [periplasm] | several | - | k141_20_46 (can also be spontaneous) | -
Guanine transport in via proton symport (periplasm) | Guanine [periplasm] + H+ [periplasm] → Guanine [cytosol] + H+ [cytosol] | several | - | k141_130_19 or k141_156_11 or k141_201_33 | -
Guanine transport via diffusion (periplasm) | Guanine [periplasm] ⇌ Guanine [cytosol] | several | - | k141_156_11 or k141_41_1 | -
H2O transport via diffusion (periplasm) | H2O [periplasm] ⇌ H2O [cytosol] | several | - | k141_134_26 (can also be spontaneous) | -
H2s transport (periplasm) | Hydrogen sulfide [cytosol] → Hydrogen sulfide [periplasm] | several | - | none (spontaneous) | -
Hydrogen transport diffusion (periplasm) | Hydrogen [periplasm] ⇌ Hydrogen [cytosol] | several | - | (k141_141_7 and k141_233_154) (can also be spontaneous) | -
S 3 Hydroxyacetylthio acid transport diffusion C40   periplasm | 3 Hydroxy 4 acetylthiobutanoic acid [periplasm] ⇌ 3 Hydroxy 4 acetylthiobutanoic acid [cytosol] | several | - | - | -
3-hydroxycinnamic acid transport via proton symport, reversible (periplasm) | 3-hydroxycinnamic acid [periplasm] + H+ [periplasm] → 3-hydroxycinnamic acid [cytosol] + H+ [cytosol] | several | - | k141_205_12 | -
Hexanoate transport via proton symport, reversible (periplasm) | H+ [periplasm] + Hexanoate (n-C6:0) [periplasm] → H+ [cytosol] + Hexanoate (n-C6:0) [cytosol] | several | - | k141_107_58 | -
L-histidine transport via ABC system (periplasm) | ATP [cytosol] + H2O [cytosol] + L-Histidine [periplasm] → ADP [cytosol] + H+ [cytosol] + L-Histidine [cytosol] + Phosphate [cytosol] | several | 3.6.3.21 | (k141_145_113 and k141_145_114 and k141_145_115) or (k141_141_32 and k141_141_33 and k141_141_34 and k141_141_35) or (k141_18_1 and k141_18_2 and k141_18_3 and k141_18_4) | -
L-histidine reversible transport via proton symport (periplasm) | H+ [periplasm] + L-Histidine [periplasm] → H+ [cytosol] + L-Histidine [cytosol] | several | - | k141_145_132 or k141_270_2 | -
L-homoserineserine efflux via proton symport | H+ [periplasm] + L-Homoserine [cytosol] → H+ [cytosol] + L-Homoserine [periplasm] | several | - | k141_190_69 or k141_95_56 | -
3-(3-hydroxyphenyl)propionate transport via proton symport, reversible (periplasm) | 3-(3-hydroxy-phenyl)propionate [periplasm] + H+ [periplasm] → 3-(3-hydroxy-phenyl)propionate [cytosol] + H+ [cytosol] | several | - | k141_205_12 | -
Hypoxanthine transport in via proton symport (periplasm) | H+ [periplasm] + Hypoxanthine [periplasm] → H+ [cytosol] + Hypoxanthine [cytosol] | several | - | k141_130_19 or k141_201_33 | -
Hypoxanthine transport (periplasm) | Hypoxanthine [periplasm] ⇌ Hypoxanthine [cytosol] | several | - | k141_41_1 | -
Citrate transport via sodium symport  periplasm | Isocitrate [periplasm] + Sodium [periplasm] → Isocitrate [cytosol] + Sodium [cytosol] | several | - | k141_95_73 | -
Isocitrate transport in via proton symport | H+ [periplasm] + Isocitrate [periplasm] → H+ [cytosol] + Isocitrate [cytosol] | several | - | k141_13_11 | -
Isocitrate transport periplasm | Isocitrate [periplasm] → Isocitrate [cytosol] | several | - | k141_95_73 | -
L-idonate transport via proton symport, reversible (periplasm) | H+ [periplasm] + L-Idonate [periplasm] → H+ [cytosol] + L-Idonate [cytosol] | several | 3.6.3 | k141_145_73 | -
Indole transport via proton symport, irreversible (periplasm) | H+ [periplasm] + Indole [periplasm] → H+ [cytosol] + Indole [cytosol] | several | - | k141_243_17 or (k141_105_19 and k141_243_17) or (k141_110_2 and k141_243_18) or (k141_110_2 and k141_79_41) or (k141_110_1 and k141_110_2 and k141_79_41) | -
Indole transport via proton symport, reversible (periplasm) | H+ [periplasm] + Indole [periplasm] → H+ [cytosol] + Indole [cytosol] | several | - | k141_93_60 | -
Na+/myo-inositol symporter (periplasm) | Myo-Inositol [periplasm] + Sodium [periplasm] → Myo-Inositol [cytosol] + Sodium [cytosol] | several | - | k141_130_37 | -
Isethionate transport via ABC system (periplasm) | ATP [cytosol] + H2O [cytosol] + Isethionic acid [periplasm] → ADP [cytosol] + H+ [cytosol] + Isethionic acid [cytosol] + Phosphate [cytosol] | several | - | k141_19_28 or k141_205_21 or (k141_19_25 and k141_19_28) or (k141_205_21 and k141_205_22) or (k141_19_25 and k141_19_26 and k141_19_28) or (k141_205_20 and k141_205_21 and k141_205_22) | -
L-alanyl-D-glutamate transport in via proton symport (periplasm) | L-alanine-D-glutamate [periplasm] + H+ [periplasm] → L-alanine-D-glutamate [cytosol] + H+ [cytosol] | several | - | k141_145_161 or k141_242_62 or k141_254_54 or k141_48_70 | -
L-alanyl-L-glutamate transport in via proton symport (periplasm) | L-alanine-L-glutamate [periplasm] + H+ [periplasm] → L-alanine-L-glutamate [cytosol] + H+ [cytosol] | several | - | k141_145_161 or k141_242_62 or k141_254_54 or k141_48_70 | -
Lipoate transport via proton symport (periplasm) | H+ [periplasm] + Lipoate [periplasm] → H+ [cytosol] + Lipoate [cytosol] | several | - | - | -
L-Lyxose transport via proton symport (periplasm) | H+ [periplasm] + L-Lyxose [periplasm] → H+ [cytosol] + L-Lyxose [cytosol] | several | - | k141_20_66 | -
L-lactate reversible transport via proton symport (periplasm) | H+ [periplasm] + L-Lactate [periplasm] → H+ [cytosol] + L-Lactate [cytosol] | several | - | k141_156_60 or k141_64_41 | -
D-Malate transport via proton symport (2 H) (periplasm) | 2 H+ [periplasm] + D-Malate [periplasm] → 2 H+ [cytosol] + D-Malate [cytosol] | several | - | k141_263_8 | -
Maltohexaose transport via ABC system (periplasm) | ATP [cytosol] + H2O [cytosol] + Maltohexaose [periplasm] → ADP [cytosol] + H+ [cytosol] + Maltohexaose [cytosol] + Phosphate [cytosol] | several | - | k141_235_10 and k141_235_11 and k141_235_8 and k141_235_9 | -
Maltopentaose transport via ABC system (periplasm) | ATP [cytosol] + H2O [cytosol] + Maltopentaose [periplasm] → ADP [cytosol] + H+ [cytosol] + Maltopentaose [cytosol] + Phosphate [cytosol] | several | - | k141_235_10 and k141_235_11 and k141_235_8 and k141_235_9 | -
Maltotriose transport via ABC system (periplasm) | ATP [cytosol] + H2O [cytosol] + Maltotriose [periplasm] → ADP [cytosol] + H+ [cytosol] + Maltotriose [cytosol] + Phosphate [cytosol] | several | 3.6.3 | k141_235_10 and k141_235_11 and k141_235_8 and k141_235_9 | -
Maltotetraose transport via ABC system (periplasm) | ATP [cytosol] + H2O [cytosol] + Maltotetraose [periplasm] → ADP [cytosol] + H+ [cytosol] + Maltotetraose [cytosol] + Phosphate [cytosol] | several | 3.6.3 | k141_235_10 and k141_235_11 and k141_235_8 and k141_235_9 | -
Maltose transport via ABC system (periplasm) | ATP [cytosol] + H2O [cytosol] + Maltose [periplasm] → ADP [cytosol] + H+ [cytosol] + Maltose [cytosol] + Phosphate [cytosol] | several | 3.6.3.19 | k141_235_10 and k141_235_11 and k141_235_8 and k141_235_9 | -
Malate transport via proton symport (2 H) (periplasm) | 2 H+ [periplasm] + L-Malate [periplasm] → 2 H+ [cytosol] + L-Malate [cytosol] | several | - | k141_263_8 | -
Malate transport via proton symport (3 H) (periplasm) | 3 H+ [periplasm] + L-Malate [periplasm] → 3 H+ [cytosol] + L-Malate [cytosol] | several | - | k141_48_63 or k141_48_78 | -
Mannose-6-phosphate transport via phosphate antiport (periplasm) | D-Mannose 6-phosphate [periplasm] + 2 Phosphate [cytosol] → D-Mannose 6-phosphate [cytosol] + 2 Phosphate [periplasm] | several | - | k141_130_21 | -
Methanol reversible transport via diffusion (periplasm) | Methanol [periplasm] ⇌ Methanol [cytosol] | several | - | none (spontaneous) | -
D-methionine transport via ABC system (periplasm) | ATP [cytosol] + H2O [cytosol] + D-Methionine [periplasm] → ADP [cytosol] + H+ [cytosol] + D-Methionine [cytosol] + Phosphate [cytosol] | several | - | (k141_104_14 and k141_104_15) or (k141_104_13 and k141_104_14 and k141_104_15) | -
1-O-methyl-Beta-D-glucuronate transport via proton symport (periplasm) | H+ [periplasm] + 1-O-methyl-Beta-D-glucuronate [periplasm] → H+ [cytosol] + 1-O-methyl-Beta-D-glucuronate [cytosol] | several | - | k141_242_82 | -
L-methionine S-oxide transport via ABC system (periplasm) | ATP [cytosol] + H2O [cytosol] + L-Methionine Sulfoxide [periplasm] → ADP [cytosol] + H+ [cytosol] + L-Methionine Sulfoxide [cytosol] + Phosphate [cytosol] | several | - | - | -
L-methionine R-oxide transport via ABC system (periplasm) | ATP [cytosol] + H2O [cytosol] + L-methionine-R-sulfoxide [periplasm] → ADP [cytosol] + H+ [cytosol] + L-methionine-R-sulfoxide [cytosol] + Phosphate [cytosol] | several | - | - | -
Magnesium transport in via proton symport (periplasm) | H+ [periplasm] + Magnesium [periplasm] → H+ [cytosol] + Magnesium [cytosol] | several | - | k141_95_50 | -
S-methylmethionine permease (periplasm) | H+ [periplasm] + S-Methyl-L-methionine [periplasm] → H+ [cytosol] + S-Methyl-L-methionine [cytosol] | several | - | k141_204_24 | -
Methanesulfonate transport via ABC system (periplasm) | ATP [cytosol] + H2O [cytosol] + Methanesulfonate [periplasm] → ADP [cytosol] + H+ [cytosol] + Methanesulfonate [cytosol] + Phosphate [cytosol] | several | - | k141_19_28 or k141_205_21 or (k141_19_25 and k141_19_28) or (k141_205_21 and k141_205_22) or (k141_19_25 and k141_19_26 and k141_19_28) or (k141_205_20 and k141_205_21 and k141_205_22) | -
Passive diffusion | M-Xylene [periplasm] ⇌ M-Xylene [cytosol] | several | - | - | -
Nicotinic acid transport via proton symport  periplasm | H+ [periplasm] + Nicotinate [periplasm] → H+ [cytosol] + Nicotinate [cytosol] | several | - | k141_107_30 | -
Ammonia transport out via proton antiport | H+ [periplasm] + Ammonium [cytosol] → H+ [cytosol] + Ammonium [periplasm] | several | - | k141_30_25 | -
NMN permease (periplasm) | NMN [periplasm] → NMN [cytosol] | several | - | k141_190_131 | -
Nitrate transport via ABC system (periplasm) | ATP [cytosol] + H2O [cytosol] + Nitrate [periplasm] → ADP [cytosol] + H+ [cytosol] + Nitrate [cytosol] + Phosphate [cytosol] | several | 3.6.3.26 | k141_19_25 or (k141_19_26 and k141_205_21) or (k141_205_21 and k141_205_22) | -
Nitrate transport in via proton symport (periplasm) | H+ [periplasm] + Nitrate [periplasm] → H+ [cytosol] + Nitrate [cytosol] | several | - | k141_89_5 | -
Oxaloacetate transport via proton symport 2 H  periplasm | 2 H+ [periplasm] + Oxaloacetate [periplasm] → 2 H+ [cytosol] + Oxaloacetate [cytosol] | several | - | k141_263_8 | -
Orotate transport via proton symport (2 H) (periplasm) | 2 H+ [periplasm] + Orotate [periplasm] → 2 H+ [cytosol] + Orotate [cytosol] | several | - | k141_263_8 | -
Phosphatidate transport via ABC system (n-C12:0, periplasm) | ATP [cytosol] + H2O [cytosol] + 1,2-didodecanoyl-sn-glycerol 3-phosphate [cytosol] → ADP [cytosol] + H+ [cytosol] + 1,2-didodecanoyl-sn-glycerol 3-phosphate [periplasm] + Phosphate [cytosol] | several | - | k141_19_6 | -
Phosphatidate transport via ABC system (n-C14:0, periplasm) | ATP [cytosol] + H2O [cytosol] + 1,2-ditetradecanoyl-sn-glycerol 3-phosphate [cytosol] → ADP [cytosol] + H+ [cytosol] + 1,2-ditetradecanoyl-sn-glycerol 3-phosphate [periplasm] + Phosphate [cytosol] | several | - | k141_19_6 | -
Phosphatidate transport via ABC system (n-C14:1, periplasm) | ATP [cytosol] + H2O [cytosol] + 1,2-ditetradec-7-enoyl-sn-glycerol 3-phosphate [cytosol] → ADP [cytosol] + H+ [cytosol] + 1,2-ditetradec-7-enoyl-sn-glycerol 3-phosphate [periplasm] + Phosphate [cytosol] | several | - | k141_19_6 | -
Phosphatidate transport via ABC system (n-C16:0, periplasm) | ATP [cytosol] + H2O [cytosol] + 1,2-dihexadecanoyl-sn-glycerol 3-phosphate [cytosol] → ADP [cytosol] + H+ [cytosol] + 1,2-dihexadecanoyl-sn-glycerol 3-phosphate [periplasm] + Phosphate [cytosol] | several | - | k141_19_6 | -
Phosphatidate transport via ABC system (n-C16:1, periplasm) | ATP [cytosol] + H2O [cytosol] + 1,2-dihexadec-9-enoyl-sn-glycerol 3-phosphate [cytosol] → ADP [cytosol] + H+ [cytosol] + 1,2-dihexadec-9-enoyl-sn-glycerol 3-phosphate [periplasm] + Phosphate [cytosol] | several | - | k141_19_6 | -
Phosphatidate transport via ABC system (n-C18:0, periplasm) | ATP [cytosol] + H2O [cytosol] + 1,2-dioctadecanoyl-sn-glycerol 3-phosphate [cytosol] → ADP [cytosol] + H+ [cytosol] + 1,2-dioctadecanoyl-sn-glycerol 3-phosphate [periplasm] + Phosphate [cytosol] | several | - | k141_19_6 | -
Phosphatidate transport via ABC system (n-C18:1, periplasm) | ATP [cytosol] + H2O [cytosol] + 1,2-dioctadec-11-enoyl-sn-glycerol 3-phosphate [cytosol] → ADP [cytosol] + H+ [cytosol] + 1,2-dioctadec-11-enoyl-sn-glycerol 3-phosphate [periplasm] + Phosphate [cytosol] | several | - | k141_19_6 | -
Phenylacetic acid transport via sodium symport MSF | Sodium [periplasm] + Phenylacetic acid [periplasm] ⇌ Sodium [cytosol] + Phenylacetic acid [cytosol] | several | - | k141_48_137 | -
Phosphatidylethanolamine transport via ABC system (n-C12:0, periplasm) | ATP [cytosol] + H2O [cytosol] + Phosphatidylethanolamine (didodecanoyl, n-C12:0) [cytosol] → ADP [cytosol] + H+ [cytosol] + Phosphatidylethanolamine (didodecanoyl, n-C12:0) [periplasm] + Phosphate [cytosol] | several | - | k141_19_6 | -
Phosphatidylethanolamine transport via ABC system (n-C14:0, periplasm) | ATP [cytosol] + H2O [cytosol] + Phosphatidylethanolamine (ditetradecanoyl, n-C14:0) [cytosol] → ADP [cytosol] + H+ [cytosol] + Phosphatidylethanolamine (ditetradecanoyl, n-C14:0) [periplasm] + Phosphate [cytosol] | several | - | k141_19_6 | -
Phosphatidylethanolamine transport via ABC system (n-C14:1, periplasm) | ATP [cytosol] + H2O [cytosol] + Phosphatidylethanolamine (ditetradec-7-enoyl, n-C14:1) [cytosol] → ADP [cytosol] + H+ [cytosol] + Phosphatidylethanolamine (ditetradec-7-enoyl, n-C14:1) [periplasm] + Phosphate [cytosol] | several | - | k141_19_6 | -
Phosphatidylethanolamine transport via ABC system (n-C16:0, periplasm) | ATP [cytosol] + H2O [cytosol] + Phosphatidylethanolamine (dihexadecanoyl, n-C16:0) [cytosol] → ADP [cytosol] + H+ [cytosol] + Phosphatidylethanolamine (dihexadecanoyl, n-C16:0) [periplasm] + Phosphate [cytosol] | several | - | k141_19_6 | -
Phosphatidylethanolamine transport via ABC system (n-C16:1, periplasm) | ATP [cytosol] + H2O [cytosol] + Phosphatidylethanolamine (dihexadec-9enoyl, n-C16:1) [cytosol] → ADP [cytosol] + H+ [cytosol] + Phosphatidylethanolamine (dihexadec-9enoyl, n-C16:1) [periplasm] + Phosphate [cytosol] | several | - | k141_19_6 | -
Phosphatidylethanolamine transport via ABC system (n-C18:0, periplasm) | ATP [cytosol] + H2O [cytosol] + Phosphatidylethanolamine (dioctadecanoyl, n-C18:0) [cytosol] → ADP [cytosol] + H+ [cytosol] + Phosphatidylethanolamine (dioctadecanoyl, n-C18:0) [periplasm] + Phosphate [cytosol] | several | - | k141_19_6 | -
Phosphatidylethanolamine transport via ABC system (n-C18:1, periplasm) | ATP [cytosol] + H2O [cytosol] + Phosphatidylethanolamine (dioctadec-11-enoyl, n-C18:1) [cytosol] → ADP [cytosol] + H+ [cytosol] + Phosphatidylethanolamine (dioctadec-11-enoyl, n-C18:1) [periplasm] + Phosphate [cytosol] | several | - | k141_19_6 | -
Phosphoenolpyruvate phosphate antiporter periplasm | Phosphoenolpyruvate [periplasm] + Phosphate [cytosol] → Phosphoenolpyruvate [cytosol] + Phosphate [periplasm] | several | - | k141_107_37 | -
N-Acetyl-D-glucosamine transport via PEP:Pyr PTS  (periplasm) | N-Acetyl-D-glucosamine [periplasm] + Phosphoenolpyruvate [cytosol] → N-Acetyl-D-glucosamine 6-phosphate [cytosol] + Pyruvate [cytosol] | several | - | (k141_158_13 and k141_254_33) or (k141_158_13 and k141_158_14 and k141_254_33) or (k141_158_13 and k141_158_15 and k141_233_44) or (k141_158_13 and k141_158_14 and k141_158_15 and k141_233_44) | -
N-acetyl-D-mannosamine transport via PTS  (periplasm) | N-Acetyl-D-mannosamine [periplasm] + Phosphoenolpyruvate [cytosol] → N-Acetyl-D-mannosamine 6-phosphate [cytosol] + Pyruvate [cytosol] | several | - | (k141_123_125 and k141_123_126 and k141_123_127 and k141_158_13) or (k141_123_125 and k141_123_126 and k141_123_127 and k141_158_13 and k141_158_14) | -
N-acetylmuramate transport via PEP:Pyr PTS (periplasm) | N-Acetylmuramate [periplasm] + Phosphoenolpyruvate [cytosol] → N-acetylmuramate 6-phosphate [cytosol] + Pyruvate [cytosol] | several | - | (k141_158_13 and k141_158_14 and k141_158_15) or (k141_158_13 and k141_158_14 and k141_158_15 and k141_158_26) | -
Arbutin transport via PEP:Pyr PTS (periplasm) | Arbutin [periplasm] + Phosphoenolpyruvate [cytosol] → Arbutin 6-phosphate [cytosol] + Pyruvate [cytosol] | several | - | (k141_158_13 and k141_158_14 and k141_34_54) or (k141_158_13 and k141_158_14 and k141_34_55) | -
L-ascorbate transport via PEP:Pyr PTS (periplasm) | L-Ascorbate [periplasm] + Phosphoenolpyruvate [cytosol] → L-ascorbate-6-phosphate [cytosol] + Pyruvate [cytosol] | several | - | (k141_158_13 and k141_158_14 and k141_48_10 and k141_48_9) or (k141_158_13 and k141_158_14 and k141_48_10 and k141_48_11 and k141_48_9) | -
Cellobiose transport via PEPPyr PTS | Cellobiose [extracellular space] + Phosphoenolpyruvate [cytosol] → 6-Phospho-beta-D-glucosyl-(1,4)-D-glucose [cytosol] + Pyruvate [cytosol] | several | - | k141_158_14 or (k141_123_45 and k141_158_14) or (k141_123_44 and k141_123_46 and k141_158_14) or (k141_158_13 and k141_158_14 and k141_34_54) or (k141_123_44 and k141_123_45 and k141_123_46 and k141_158_14) or (k141_123_44 and k141_123_45 and k141_158_14 and k141_81_28) or (k141_123_45 and k141_123_46 and k141_158_14 and k141_81_26) or (k141_123_44 and k141_123_45 and k141_123_46 and k141_158_13 and k141_158_14) | -
Chitobiose transport via PEP:Pyr PTS (periplasm) | N,N'-diacetylchitobiose [periplasm] + Phosphoenolpyruvate [cytosol] → Diacetylchitobiose-6-phosphate [cytosol] + Pyruvate [cytosol] | several | - | k141_158_14 or (k141_123_44 and k141_123_45 and k141_123_46 and k141_158_13 and k141_158_14) | -
Fructose transport via PEP:Pyr PTS (f6p generating) (periplasm) | D-Fructose [periplasm] + Phosphoenolpyruvate [cytosol] → D-Fructose 6-phosphate [cytosol] + Pyruvate [cytosol] | several | - | (k141_123_125 and k141_123_126 and k141_123_127 and k141_158_13) or (k141_123_125 and k141_123_126 and k141_123_127 and k141_158_13 and k141_158_14) | -
D-fructose transport via PEP:Pyr PTS (periplasm) | D-Fructose [periplasm] + Phosphoenolpyruvate [cytosol] → D-Fructose 1-phosphate [cytosol] + Pyruvate [cytosol] | several | - | (k141_158_14 and k141_94_23) or (k141_158_13 and k141_94_21 and k141_94_23) or (k141_158_13 and k141_158_14 and k141_94_21 and k141_94_23) | -
Galactitol transport via PEP:Pyr PTS (periplasm) | Galactitol [periplasm] + Phosphoenolpyruvate [cytosol] → Galactitol 1-phosphate [cytosol] + Pyruvate [cytosol] | several | - | (k141_158_13 and k141_158_14 and k141_200_1 and k141_217_1) or (k141_158_13 and k141_158_14 and k141_200_1 and k141_200_2 and k141_217_1) | -
D-glucosamine transport via PEP:Pyr PTS (periplasm) | D-Glucosamine [periplasm] + Phosphoenolpyruvate [cytosol] → D-Glucosamine 6-phosphate [cytosol] + Pyruvate [cytosol] | several | - | (k141_123_125 and k141_123_126 and k141_123_127 and k141_158_13) or (k141_123_125 and k141_123_126 and k141_123_127 and k141_158_13 and k141_158_14) | -
D-glucose transport via PEP:Pyr PTS (periplasm) | D-Glucose [periplasm] + Phosphoenolpyruvate [cytosol] → D-Glucose 6-phosphate [cytosol] + Pyruvate [cytosol] | several | - | (k141_158_13 and k141_158_15) or (k141_158_13 and k141_158_14 and k141_158_15) or (k141_158_13 and k141_158_15 and k141_233_44) or (k141_123_125 and k141_123_126 and k141_123_127 and k141_158_13) or (k141_158_13 and k141_158_14 and k141_158_15 and k141_233_44) or (k141_158_13 and k141_158_14 and k141_158_15 and k141_242_76) or (k141_123_125 and k141_123_126 and k141_123_127 and k141_158_13 and k141_158_14) | -
Maltose transport via PEP:Pyr PTS (periplasm) | Maltose [periplasm] + Phosphoenolpyruvate [cytosol] → Maltose 6'-phosphate [cytosol] + Pyruvate [cytosol] | several | - | (k141_158_13 and k141_158_15) or (k141_158_13 and k141_158_14 and k141_158_15) or (k141_158_13 and k141_158_14 and k141_158_15 and k141_242_76) | -
2-O-alpha-mannosyl-D-glycerate transport via PEP:Pyr PTS (periplasm) | 2(alpha-D-Mannosyl)-D-glycerate [periplasm] + Phosphoenolpyruvate [cytosol] → 2(alpha-D-Mannosyl-6-phosphate)-D-glycerate [cytosol] + Pyruvate [cytosol] | several | - | k141_158_13 and k141_158_14 and k141_94_23 | -
D-mannose transport via PEP:Pyr PTS (periplasm) | D-Mannose [periplasm] + Phosphoenolpyruvate [cytosol] → D-Mannose 6-phosphate [cytosol] + Pyruvate [cytosol] | several | - | (k141_123_125 and k141_123_126 and k141_123_127 and k141_158_13) or (k141_123_125 and k141_123_126 and k141_123_127 and k141_158_13 and k141_158_14) | -
Mannitol transport via PEP:Pyr PTS (periplasm) | D-Mannitol [periplasm] + Phosphoenolpyruvate [cytosol] → D-Mannitol 1-phosphate [cytosol] + Pyruvate [cytosol] | several | - | (k141_158_13 and k141_228_5) or (k141_158_13 and k141_158_14 and k141_228_5) or (k141_158_13 and k141_158_14 and k141_212_15 and k141_212_16) or (k141_158_13 and k141_158_14 and k141_34_41 and k141_34_42 and k141_34_43) | -
D-sorbitol transport via PEP:Pyr PTS (periplasm) | Phosphoenolpyruvate [cytosol] + D-Sorbitol [periplasm] → Pyruvate [cytosol] + D-Sorbitol 6-phosphate [cytosol] | several | - | k141_158_13 and k141_158_14 and k141_34_41 and k141_34_42 and k141_34_43 | -
Sucrose transport via PEP:Pyr  (periplasm) | Phosphoenolpyruvate [cytosol] + Sucrose [periplasm] → Pyruvate [cytosol] + Sucrose 6-phosphate [cytosol] | several | - | k141_188_11 or (k141_158_13 and k141_158_14 and k141_158_15) or (k141_158_13 and k141_158_14 and k141_158_15 and k141_158_26) | -
D Tagatose transport via PEPPyr PTS periplasm | Phosphoenolpyruvate [cytosol] + D-Tagatose [periplasm] → Pyruvate [cytosol] + D-Tagatose-1-phosphate [cytosol] | several | - | k141_158_14 and k141_94_21 and k141_94_23 | -
Trehalose transport via PEP:Pyr PTS (periplasm) | Phosphoenolpyruvate [cytosol] + Trehalose [periplasm] → Pyruvate [cytosol] + Alpha,alpha'-Trehalose 6-phosphate [cytosol] | several | 2.7.1.69 | k141_130_40 or (k141_158_13 and k141_158_14 and k141_158_15) or (k141_158_13 and k141_158_15 and k141_188_11) or (k141_158_13 and k141_158_14 and k141_158_15 and k141_188_11) | -
Phosphatidylglycerol transport via ABC system (n-C12:0, periplasm) | ATP [cytosol] + H2O [cytosol] + Phosphatidylglycerol (didodecanoyl, n-C12:0) [cytosol] → ADP [cytosol] + H+ [cytosol] + Phosphatidylglycerol (didodecanoyl, n-C12:0) [periplasm] + Phosphate [cytosol] | several | - | k141_19_6 | -
Phosphatidylglycerol transport via ABC system (n-C14:0, periplasm) | ATP [cytosol] + H2O [cytosol] + Phosphatidylglycerol (ditetradecanoyl, n-C14:0) [cytosol] → ADP [cytosol] + H+ [cytosol] + Phosphatidylglycerol (ditetradecanoyl, n-C14:0) [periplasm] + Phosphate [cytosol] | several | - | k141_19_6 | -
Phosphatidylglycerol transport via ABC system (n-C14:1, periplasm) | ATP [cytosol] + H2O [cytosol] + Phosphatidylglycerol (ditetradec-7-enoyl, n-C14:1) [cytosol] → ADP [cytosol] + H+ [cytosol] + Phosphatidylglycerol (ditetradec-7-enoyl, n-C14:1) [periplasm] + Phosphate [cytosol] | several | - | k141_19_6 | -
Phosphatidylglycerol transport via ABC system (n-C16:0, periplasm) | ATP [cytosol] + H2O [cytosol] + Phosphatidylglycerol (dihexadecanoyl, n-C16:0) [cytosol] → ADP [cytosol] + H+ [cytosol] + Phosphatidylglycerol (dihexadecanoyl, n-C16:0) [periplasm] + Phosphate [cytosol] | several | - | k141_19_6 | -
Phosphatidylglycerol transport via ABC system (n-C16:1, periplasm) | ATP [cytosol] + H2O [cytosol] + Phosphatidylglycerol (dihexadec-9-enoyl, n-C16:1) [cytosol] → ADP [cytosol] + H+ [cytosol] + Phosphatidylglycerol (dihexadec-9-enoyl, n-C16:1) [periplasm] + Phosphate [cytosol] | several | - | k141_19_6 | -
Phosphatidylglycerol transport via ABC system (n-C18:0, periplasm) | ATP [cytosol] + H2O [cytosol] + Phosphatidylglycerol (dioctadecanoyl, n-C18:0) [cytosol] → ADP [cytosol] + H+ [cytosol] + Phosphatidylglycerol (dioctadecanoyl, n-C18:0) [periplasm] + Phosphate [cytosol] | several | - | k141_19_6 | -
Phosphatidylglycerol transport via ABC system (n-C18:1, periplasm) | ATP [cytosol] + H2O [cytosol] + Phosphatidylglycerol (dioctadec-11-enoyl, n-C18:1) [cytosol] → ADP [cytosol] + H+ [cytosol] + Phosphatidylglycerol (dioctadec-11-enoyl, n-C18:1) [periplasm] + Phosphate [cytosol] | several | - | k141_19_6 | -
Phosphatidylglycerophosphate transport via ABC system (n-C12:0, periplasm) | ATP [cytosol] + H2O [cytosol] + Phosphatidylglycerophosphate (didodecanoyl, n-C12:0) [cytosol] → ADP [cytosol] + H+ [cytosol] + Phosphatidylglycerophosphate (didodecanoyl, n-C12:0) [periplasm] + Phosphate [cytosol] | several | - | k141_19_6 | -
Phosphatidylglycerophosphate transport via ABC system (n-C14:0, periplasm) | ATP [cytosol] + H2O [cytosol] + Phosphatidylglycerophosphate (ditetradecanoyl, n-C14:0) [cytosol] → ADP [cytosol] + H+ [cytosol] + Phosphatidylglycerophosphate (ditetradecanoyl, n-C14:0) [periplasm] + Phosphate [cytosol] | several | - | k141_19_6 | -

Subsystem: Transport, Inner Membrane